Lactobacillus reuteri strain ZLR003 (Tjmoutinho/Lactobacillus): Arginine and proline metabolism
Organism: Limosilactobacillus reuteri
18 reactions and 14 genes.
The model file names no subsystems; reactions are grouped by the subsystem or pathway that their identifiers have in BiGG, VMH, KEGG or MetaCyc, so a group may be only a fragment of its pathway.

reaction | equation | compartment | EC | gene rule | PMID
ATP:L-glutamate 5-phosphotransferase | ATP + L-Glutamate <=> ADP + L-Glutamyl 5-phosphate | cytosol | 2.7.2.11 | 1598__SBML_DOToSBML_DOT__peg_._830 | -
L-glutamate-5-semialdehyde:NADP+ 5-oxidoreductase (phosphorylating) | NADPH + H+ + L-Glutamyl 5-phosphate => NADP + Phosphate + L-Glutamate5-semialdehyde | cytosol | 1.2.1.41 | 1598__SBML_DOToSBML_DOT__peg_._831 | -
L-glutamate 5-semialdehyde dehydratase (spontaneous) | L-Glutamate5-semialdehyde => H2O + H+ + 1-Pyrroline-5-carboxylate | cytosol | - | - | -
L-Proline:NADP+ 5-oxidoreductase | NADP + L-Proline <=> NADPH + 2 H+ + 1-Pyrroline-5-carboxylate | cytosol | 1.5.1.2 | 1598__SBML_DOToSBML_DOT__peg_._1179 or 1598__SBML_DOToSBML_DOT__peg_._832 | -
L-Proline:NAD+ 5-oxidoreductase | NAD + L-Proline <=> NADH + 2 H+ + 1-Pyrroline-5-carboxylate | cytosol | 1.5.1.2 | 1598__SBML_DOToSBML_DOT__peg_._1179 or 1598__SBML_DOToSBML_DOT__peg_._832 | -
L-Ornithine:2-oxo-acid aminotransferase | L-Glutamate + L-Glutamate5-semialdehyde => 2-Oxoglutarate + Ornithine | cytosol | 2.6.1.13 | - | -
L-ornithine carboxy-lyase (putrescine-forming) | Ornithine + H+ => CO2 + Putrescine | cytosol | 4.1.1.17 | 1598__SBML_DOToSBML_DOT__peg_._512 | -
N2-Acetyl-L-ornithine amidohydrolase | H2O + N-Acetylornithine <=> Acetate + Ornithine | cytosol | 3.5.1.14, 3.5.1.16 | 1598__SBML_DOToSBML_DOT__peg_._1943 or 1598__SBML_DOToSBML_DOT__peg_._1944 | -
Carbamoyl-phosphate:L-ornithine carbamoyltransferase | Ornithine + Carbamoylphosphate => Phosphate + H+ + Citrulline | cytosol | 2.1.3.3 | 1598__SBML_DOToSBML_DOT__peg_._731 | -
Creatinine iminohydrolase | H2O + H+ + Creatinine <=> NH3 + N-Methylhydantoin | cytosol | 3.5.4.1, 3.5.4.21 | 1598__SBML_DOToSBML_DOT__peg_._239 | -
1-Pyrroline-4-hydroxy-2-carboxylate aminohydrolase (decyclizing) | NH3 + 2,5-Dioxopentanoate => H2O + H+ + 1-Pyrroline-4-hydroxy-2-carboxylate | cytosol | 3.5.4.22 | 1598__SBML_DOToSBML_DOT__peg_._241 | -
gamma-glutamyl-gamma aminobutyric acid dehydrogenase | H2O + NADP + gamma-glutamyl-gamma-butyraldehyde => NADPH + 2 H+ + gamma-Glutamyl-GABA | cytosol | 1.2.1.- | 1598__SBML_DOToSBML_DOT__peg_._506 | -
L-Arginine iminohydrolase | H2O + L-Arginine => NH3 + Citrulline | cytosol | 3.5.3.6 | 1598__SBML_DOToSBML_DOT__peg_._697 or 1598__SBML_DOToSBML_DOT__peg_._697 | -
4-Guanidinobutanamide amidohydrolase | H2O + 4-Guanidinobutanamide => NH3 + 4-Guanidinobutanoate | cytosol | 3.5.1.4 | 1598__SBML_DOToSBML_DOT__peg_._829 | -
4-Guanidinobutanoate amidinohydrolase | H2O + 4-Guanidinobutanoate <=> Urea + GABA | cytosol | 3.5.3.7 | 1598__SBML_DOToSBML_DOT__peg_._939 | -
4-aminobutanal:NAD+ 1-oxidoreductase | H2O + NAD + 4-Aminobutanal => NADH + 2 H+ + GABA | cytosol | 1.2.1.-, 1.2.1.19, 1.2.1.3 | 1598__SBML_DOToSBML_DOT__peg_._506 | -
rxn05126 | H2O + NAD + gamma-glutamyl-gamma-butyraldehyde => NADH + 2 H+ + gamma-Glutamyl-GABA | cytosol | 1.2.1.- | 1598__SBML_DOToSBML_DOT__peg_._506 | -
N2-succinyl-L-arginine iminohydrolase (decarboxylating) | 2 H2O + 2 H+ + N2-Succinyl-L-arginine => CO2 + 2 NH3 + N2-Succinyl-L-ornithine | cytosol | 2.6.1.69, 3.5.3.23 | 1598__SBML_DOToSBML_DOT__peg_._697 | -